Glycerolipid metabolism in Lactiplantibacillus plantarum
Subsystem of Lactobacillus plantarum strain MHO2.4 (Tjmoutinho/Lactobacillus), a genome-scale metabolic model of Lactiplantibacillus plantarum. It holds 4 reactions and 9 genes.
The model file names no subsystems; reactions are grouped by the subsystem or pathway that their identifiers have in BiGG, VMH, KEGG or MetaCyc, so a group may be only a fragment of its pathway.

1. ATP:glycerol 3-phosphotransferase, EC 2.7.1.30
   ATP + Glycerol <=> ADP + H+ + Glycerol-3-phosphate  (cytosol)
   Genes: 1590_._336_._peg_._2248 or 1590_._336_._peg_._981

2. Glycerol:NAD+ oxidoreductase, EC 1.1.1.-, 1.1.1.1, 1.1.1.21
   NAD + Glycerol <=> NADH + H+ + D-Glyceraldehyde  (cytosol)
   Genes: 1590_._336_._peg_._1451 or 1590_._336_._peg_._215 or 1590_._336_._peg_._2289 or 1590_._336_._peg_._2598 or 1590_._336_._peg_._590

3. D-Glyceraldehyde:NAD+ oxidoreductase, EC 1.2.1.3
   H2O + NAD + D-Glyceraldehyde => NADH + 2 H+ + Glycerate  (cytosol)
   Genes: 1590_._336_._peg_._1389

4. propane-1,3-diol:NAD+ 1-oxidoreductase, EC 1.1.1.202
   NAD + 1,3-Propanediol <=> NADH + H+ + 3-Hydroxypropanal  (cytosol)
   Genes: 1590_._336_._peg_._591 or 1590_._336_._peg_._591